A KEGG organism pathway
Organism: Thermomonas sp. XSG (Prokaryotes > Bacteria > other Gammaproteobacteria > Thermomonas)
Projected from a reference pathway through KEGG orthologs, so not all of it need apply to this organism.
Only part of this genome's gene assignments is listed here.

Reaction sequence 1 (genes listed for only part of it):
Step 1: L-Glutamate => L-Glutamyl-tRNA(Glu). tRNA(Glu) + L-Glutamate + ATP <=> L-Glutamyl-tRNA(Glu) + Diphosphate + AMP (R05578, EC 6.1.1.17). Catalysed by glutamyl-tRNA synthetase: gltX (ICG51_000753).
Step 2: L-Glutamyl-tRNA(Glu) => (S)-4-Amino-5-oxopentanoate. Reaction R04109.
Step 3: (S)-4-Amino-5-oxopentanoate => 5-Aminolevulinate. 5-Aminolevulinate <=> (S)-4-Amino-5-oxopentanoate (R02272, EC 5.4.3.8). Catalysed by glutamate-1-semialdehyde 2,1-aminomutase: hemL (ICG51_001021).
Step 4: 5-Aminolevulinate => Porphobilinogen. 2 5-Aminolevulinate <=> Porphobilinogen + 2 H2O (R00036, EC 4.2.1.24). Catalysed by porphobilinogen synthase: hemB (ICG51_001270).
Step 5: Porphobilinogen => Hydroxymethylbilane. 4 Porphobilinogen + H2O <=> Hydroxymethylbilane + 4 Ammonia (R00084, EC 2.5.1.61). Catalysed by hydroxymethylbilane synthase: hemC (ICG51_001407).
Step 6: Hydroxymethylbilane => Uroporphyrinogen III. Reaction R03165.
Step 7: Uroporphyrinogen III => Coproporphyrinogen III. Reaction R03197.
Step 8: Coproporphyrinogen III => Protoporphyrinogen IX. Coproporphyrinogen III + Oxygen <=> Protoporphyrinogen IX + 2 CO2 + 2 H2O (R03220, EC 1.3.3.3). Catalysed by coproporphyrinogen III oxidase: hemF (ICG51_001230). Alternatively: Coproporphyrinogen III + 2 S-Adenosyl-L-methionine <=> Protoporphyrinogen IX + 2 CO2 + 2 L-Methionine + 2 5'-Deoxyadenosine (R06895, EC 1.3.98.3). Catalysed by oxygen-independent coproporphyrinogen III oxidase: hemN (ICG51_002305).
Step 9: Protoporphyrinogen IX => Protoporphyrin. Protoporphyrinogen IX + 3 Acceptor <=> Protoporphyrin + 3 Reduced acceptor (R12605, EC 1.3.99.-). Catalysed by protoporphyrinogen IX oxidase: ICG51_002367.
Step 10: Protoporphyrin => Heme. Protoporphyrin + Fe2+ <=> Heme + 2 H+ (R00310, EC 4.98.1.1). Catalysed by protoporphyrin/coproporphyrin ferrochelatase: hemH (ICG51_001512).

Reaction sequence 2 (genes listed for only part of it):
Step 1: Malonyl-[acyl-carrier protein] => Malonyl-[acp] methyl ester. S-Adenosyl-L-methionine + Malonyl-[acyl-carrier protein] <=> S-Adenosyl-L-homocysteine + Malonyl-[acp] methyl ester (R09543, EC 2.1.1.197). Catalysed by malonyl-CoA O-methyltransferase: bioC (ICG51_001492).
Step 2: Malonyl-[acp] methyl ester => 3-Ketoglutaryl-[acp] methyl ester. Malonyl-[acp] methyl ester + Malonyl-[acyl-carrier protein] <=> 3-Ketoglutaryl-[acp] methyl ester + CO2 + Acyl-carrier protein (R10115, EC 2.3.1.179, 2.3.1.41). Catalysed by 3-oxoacyl-[acyl-carrier-protein] synthase I: fabB (ICG51_002522); 3-oxoacyl-[acyl-carrier-protein] synthase II: fabF (ICG51_002155).
Step 3: 3-Ketoglutaryl-[acp] methyl ester => 3-Hydroxyglutaryl-[acp] methyl ester. 3-Ketoglutaryl-[acp] methyl ester + NADPH + H+ <=> 3-Hydroxyglutaryl-[acp] methyl ester + NADP+ (R10116, EC 1.1.1.100). Catalysed by 3-oxoacyl-[acyl-carrier protein] reductase: fabG (ICG51_002153).
Step 4: 3-Hydroxyglutaryl-[acp] methyl ester => Enoylglutaryl-[acp] methyl ester. 3-Hydroxyglutaryl-[acp] methyl ester <=> Enoylglutaryl-[acp] methyl ester + H2O (R10117, EC 4.2.1.59). Catalysed by 3-hydroxyacyl-[acyl-carrier-protein] dehydratase: fabZ (ICG51_000651).
Step 5: Enoylglutaryl-[acp] methyl ester => Glutaryl-[acp] methyl ester. Reaction R10118.
Step 6: Glutaryl-[acp] methyl ester => 3-Ketopimeloyl-[acp] methyl ester. Glutaryl-[acp] methyl ester + Malonyl-[acyl-carrier protein] <=> 3-Ketopimeloyl-[acp] methyl ester + CO2 + Acyl-carrier protein (R10119, EC 2.3.1.179, 2.3.1.41). Catalysed by 3-oxoacyl-[acyl-carrier-protein] synthase I: fabB; 3-oxoacyl-[acyl-carrier-protein] synthase II: fabF.
Step 7: 3-Ketopimeloyl-[acp] methyl ester => 3-Hydroxypimeloyl-[acp] methyl ester. 3-Ketopimeloyl-[acp] methyl ester + NADPH + H+ <=> 3-Hydroxypimeloyl-[acp] methyl ester + NADP+ (R10120, EC 1.1.1.100). Catalysed by 3-oxoacyl-[acyl-carrier protein] reductase: fabG.
Step 8: 3-Hydroxypimeloyl-[acp] methyl ester => Enoylpimeloyl-[acp] methyl ester. 3-Hydroxypimeloyl-[acp] methyl ester <=> Enoylpimeloyl-[acp] methyl ester + H2O (R10121, EC 4.2.1.59). Catalysed by 3-hydroxyacyl-[acyl-carrier-protein] dehydratase: fabZ.
Step 9: Enoylpimeloyl-[acp] methyl ester => Pimeloyl-[acyl-carrier protein] methyl ester. Reaction R10122.
Step 10: Pimeloyl-[acyl-carrier protein] methyl ester => Pimeloyl-[acyl-carrier protein]. Pimeloyl-[acyl-carrier protein] methyl ester + H2O <=> Pimeloyl-[acyl-carrier protein] + Methanol (R09725, EC 3.1.1.85). Catalysed by pimeloyl-[acyl-carrier protein] methyl ester esterase: bioH (ICG51_001491).

Reaction sequence 3 (genes listed for only part of it):
Step 1: Pimeloyl-[acyl-carrier protein] => 8-Amino-7-oxononanoate. Pimeloyl-[acyl-carrier protein] + L-Alanine <=> 8-Amino-7-oxononanoate + Acyl-carrier protein + CO2 (R10124, EC 2.3.1.47). Catalysed by 8-amino-7-oxononanoate synthase: bioF (ICG51_001489).
Step 2: New starting compound: Pimeloyl-CoA => 8-Amino-7-oxononanoate. Pimeloyl-CoA + L-Alanine <=> 8-Amino-7-oxononanoate + CoA + CO2 (R03210, EC 2.3.1.47). Catalysed by 8-amino-7-oxononanoate synthase: bioF.
Step 3: 8-Amino-7-oxononanoate => 7,8-Diaminononanoate. Reaction R03231.
Step 4: 7,8-Diaminononanoate => Dethiobiotin. ATP + 7,8-Diaminononanoate + CO2 <=> ADP + Orthophosphate + Dethiobiotin (R03182, EC 6.3.3.3). Catalysed by dethiobiotin synthetase: bioD (ICG51_001128).
Step 5: Dethiobiotin => Biotin. Dethiobiotin + Sulfur donor + 2 S-Adenosyl-L-methionine + 2 e- + 2 H+ <=> Biotin + 2 L-Methionine + 2 5'-Deoxyadenosine (R01078, EC 2.8.1.6). Catalysed by biotin synthase: bioB (ICG51_001488).

Reaction sequence 4:
Step 1: Octanoyl-[acp] => [Lipoyl-carrier protein E2]-N6-octanoyl-L-lysine. Octanoyl-[acp] + Lipoyl-carrier protein E2 <=> [Lipoyl-carrier protein E2]-N6-octanoyl-L-lysine + Acyl-carrier protein (R12427, EC 2.3.1.181). Catalysed by lipoyl(octanoyl) transferase: lipB (ICG51_001646).
Step 2: [Lipoyl-carrier protein E2]-N6-octanoyl-L-lysine => Enzyme N6-(dihydrolipoyl)lysine. [Lipoyl-carrier protein E2]-N6-octanoyl-L-lysine + [Fe-S] cluster scaffold protein carrying a [4Fe-4S]2+ cluster + 2 S-Adenosyl-L-methionine + 2 Reduced [2Fe-2S] ferredoxin + 8 H+ <=> Enzyme N6-(dihydrolipoyl)lysine + [Fe-S] cluster scaffold protein + 2 Hydrogen sulfide + 4 Fe2+ + 2 L-Methionine + 2 5'-Deoxyadenosine + 2 Oxidized [2Fe-2S] ferredoxin (R12423, EC 2.8.1.8). Catalysed by lipoyl synthase: lipA (ICG51_001647).
Step 3: From the substrate of step 1: Octanoyl-[acp] => [Glycine cleavage system H]-N6-octanoyl-L-lysine. Octanoyl-[acp] + Glycine cleavage system H <=> [Glycine cleavage system H]-N6-octanoyl-L-lysine + Acyl-carrier protein (R12428, EC 2.3.1.181). Catalysed by lipoyl(octanoyl) transferase: lipB.
Step 4: [Glycine cleavage system H]-N6-octanoyl-L-lysine => Dihydrolipoylprotein. [Glycine cleavage system H]-N6-octanoyl-L-lysine + [Fe-S] cluster scaffold protein carrying a [4Fe-4S]2+ cluster + 2 S-Adenosyl-L-methionine + 2 Reduced [2Fe-2S] ferredoxin + 8 H+ <=> Dihydrolipoylprotein + [Fe-S] cluster scaffold protein + 2 Hydrogen sulfide + 4 Fe2+ + 2 L-Methionine + 2 5'-Deoxyadenosine + 2 Oxidized [2Fe-2S] ferredoxin (R12424, EC 2.8.1.8). Catalysed by lipoyl synthase: lipA.

Reaction sequence 5 (genes listed for only part of it):
Step 1: IMP => N6-(1,2-Dicarboxyethyl)-AMP. Reaction R01135.
Step 2: N6-(1,2-Dicarboxyethyl)-AMP => AMP. N6-(1,2-Dicarboxyethyl)-AMP <=> Fumarate + AMP (R01083, EC 4.3.2.2). Catalysed by adenylosuccinate lyase: purB (ICG51_000327).
Step 3: AMP => ADP. Reaction R00127 or R00333.
Step 4: ADP => ATP. ATP + NDP <=> ADP + Nucleoside triphosphate (R00331, EC 2.7.4.6). Catalysed by nucleoside-diphosphate kinase: ndk (ICG51_000130).

Reaction sequence 6 (genes listed for only part of it):
Step 1: Chorismate <=> 4-Hydroxybenzoate. Reaction R01302.
Step 2: 4-Hydroxybenzoate + all-trans-Polyprenyl diphosphate => 4-Hydroxy-3-polyprenylbenzoate. all-trans-Polyprenyl diphosphate + 4-Hydroxybenzoate <=> 4-Hydroxy-3-polyprenylbenzoate + Diphosphate (R05000, EC 2.5.1.39). Catalysed by 4-hydroxybenzoate polyprenyltransferase: ubiA (ICG51_001486).
Step 3: 4-Hydroxy-3-polyprenylbenzoate => 2-Polyprenylphenol. Reaction R04985.
Step 4: 2-Polyprenylphenol => 2-Polyprenyl-6-hydroxyphenol. Reaction R08768.
Step 5: 2-Polyprenyl-6-hydroxyphenol => 2-Polyprenyl-6-methoxyphenol. 2-Polyprenyl-6-hydroxyphenol + S-Adenosyl-L-methionine <=> 2-Polyprenyl-6-methoxyphenol + S-Adenosyl-L-homocysteine (R08769, EC 2.1.1.222). Catalysed by 2-polyprenyl-6-hydroxyphenyl methylase / 3-demethylubiquinone-9 3-methyltransferase: ubiG (ICG51_002684).
Step 6: 2-Polyprenyl-6-methoxyphenol => 2-Methoxy-6-all-trans-polyprenyl-1,4-benzoquinol. 2-Polyprenyl-6-methoxyphenol + Oxygen <=> 2-Methoxy-6-all-trans-polyprenyl-1,4-benzoquinol + H2O (R12658, EC 1.14.13.-). Catalysed by 2-octaprenyl-6-methoxyphenol hydroxylase: ubiH (ICG51_000876).
Step 7: 2-Methoxy-6-all-trans-polyprenyl-1,4-benzoquinol => 5-Methoxy-2-methyl-3-(all-trans-polyprenyl)benzene-1,4-diol. S-Adenosyl-L-methionine + 2-Methoxy-6-all-trans-polyprenyl-1,4-benzoquinol <=> S-Adenosyl-L-homocysteine + 5-Methoxy-2-methyl-3-(all-trans-polyprenyl)benzene-1,4-diol (R09737, EC 2.1.1.201). Catalysed by demethylmenaquinone methyltransferase / 2-methoxy-6-polyprenyl-1,4-benzoquinol methylase: ubiE (ICG51_001622).
Step 8: 5-Methoxy-2-methyl-3-(all-trans-polyprenyl)benzene-1,4-diol => 3-Demethylubiquinol. 5-Methoxy-2-methyl-3-(all-trans-polyprenyl)benzene-1,4-diol + Reduced acceptor + Oxygen <=> 3-Demethylubiquinol + Acceptor + H2O (R12067, EC 1.14.99.60). Catalysed by 3-demethoxyubiquinol 3-hydroxylase: coq7 (ICG51_001721).
Step 9: 3-Demethylubiquinol => Ubiquinol. S-Adenosyl-L-methionine + 3-Demethylubiquinol <=> S-Adenosyl-L-homocysteine + Ubiquinol (R12657, EC 2.1.1.64). Catalysed by 2-polyprenyl-6-hydroxyphenyl methylase / 3-demethylubiquinone-9 3-methyltransferase: ubiG.

Reaction sequence 7 (genes listed for only part of it):
Step 1: L-Glutamyl-tRNA(Glu) => (S)-4-Amino-5-oxopentanoate. Reaction R04109.
Step 2: (S)-4-Amino-5-oxopentanoate => 5-Aminolevulinate. Reaction R02272 (hemL), as in step 3 of reaction sequence 1.
Step 3: 5-Aminolevulinate => Porphobilinogen. Reaction R00036 (hemB), as in step 4 of reaction sequence 1.
Step 4: Porphobilinogen => Hydroxymethylbilane. Reaction R00084 (hemC), as in step 5 of reaction sequence 1.
Step 5: Hydroxymethylbilane => Uroporphyrinogen III. Reaction R03165.
Step 6: Uroporphyrinogen III => Precorrin 2. 2 S-Adenosyl-L-methionine + Uroporphyrinogen III <=> 2 S-Adenosyl-L-homocysteine + Precorrin 2 (R03194, EC 2.1.1.107). Catalysed by uroporphyrin-III C-methyltransferase / precorrin-2 dehydrogenase / sirohydrochlorin ferrochelatase: cobA (ICG51_000677).
Step 7: Precorrin 2 => Sirohydrochlorin. Precorrin 2 + NAD+ <=> Sirohydrochlorin + NADH + H+ (R03947, EC 1.3.1.76). Catalysed by uroporphyrin-III C-methyltransferase / precorrin-2 dehydrogenase / sirohydrochlorin ferrochelatase: cobA.
Step 8: Sirohydrochlorin => Siroheme. Siroheme + 2 H+ <=> Fe2+ + Sirohydrochlorin (R02864, EC 4.99.1.4). Catalysed by uroporphyrin-III C-methyltransferase / precorrin-2 dehydrogenase / sirohydrochlorin ferrochelatase: cobA.

Reaction sequence 8 (genes listed for only part of it):
Step 1: L-Glutamine => Carbamoyl phosphate. 2 ATP + L-Glutamine + HCO3- + H2O <=> 2 ADP + Orthophosphate + L-Glutamate + Carbamoyl phosphate (R00575, EC 6.3.5.5). Catalysed by carbamoyl-phosphate synthase large subunit: carB (ICG51_000182); carbamoyl-phosphate synthase small subunit: carA (ICG51_000183).
Step 2: Carbamoyl phosphate => N-Carbamoyl-L-aspartate. Reaction R01397.
Step 3: N-Carbamoyl-L-aspartate => (S)-Dihydroorotate. (S)-Dihydroorotate + H2O <=> N-Carbamoyl-L-aspartate (R01993, EC 3.5.2.3). Catalysed by dihydroorotase: pyrC (ICG51_000278).
Step 4: (S)-Dihydroorotate => Orotate. (S)-Dihydroorotate + Quinone <=> Orotate + Hydroquinone (R01868, EC 1.3.5.2). Catalysed by dihydroorotate dehydrogenase: ICG51_000438.
Step 5: Orotate + 5-Phospho-alpha-D-ribose 1-diphosphate => Orotidine 5'-phosphate. Orotidine 5'-phosphate + Diphosphate <=> Orotate + 5-Phospho-alpha-D-ribose 1-diphosphate (R01870, EC 2.4.2.10). Catalysed by orotate phosphoribosyltransferase: pyrE (ICG51_001162).
Step 6: Orotidine 5'-phosphate => UMP. Orotidine 5'-phosphate <=> UMP + CO2 (R00965, EC 4.1.1.23). Catalysed by orotidine-5'-phosphate decarboxylase: pyrF (ICG51_001093).

Reaction sequence 9 (genes listed for only part of it):
Step 1: D-Erythrose 4-phosphate <=> 4-Phospho-D-erythronate. Reaction R01825.
Step 2: 4-Phospho-D-erythronate <=> 2-Oxo-3-hydroxy-4-phosphobutanoate. Reaction R04210.
Step 3: 2-Oxo-3-hydroxy-4-phosphobutanoate <=> O-Phospho-4-hydroxy-L-threonine. O-Phospho-4-hydroxy-L-threonine + 2-Oxoglutarate <=> 2-Oxo-3-hydroxy-4-phosphobutanoate + L-Glutamate (R05085, EC 2.6.1.52). Catalysed by phosphoserine aminotransferase: serC (ICG51_002740).
Step 4: O-Phospho-4-hydroxy-L-threonine => 2-Amino-3-oxo-4-phosphonooxybutyrate. O-Phospho-4-hydroxy-L-threonine + NAD+ <=> 2-Amino-3-oxo-4-phosphonooxybutyrate + NADH + H+ (R05681, EC 1.1.1.262). Catalysed by 4-hydroxythreonine-4-phosphate dehydrogenase: pdxA (ICG51_000882).
Step 5: 2-Amino-3-oxo-4-phosphonooxybutyrate => 3-Amino-2-oxopropyl phosphate. 2-Amino-3-oxo-4-phosphonooxybutyrate <=> 3-Amino-2-oxopropyl phosphate + CO2 (R07406, EC 1.1.1.262). Catalysed by 4-hydroxythreonine-4-phosphate dehydrogenase: pdxA.
Step 6: 3-Amino-2-oxopropyl phosphate => Pyridoxine phosphate. 3-Amino-2-oxopropyl phosphate + 1-Deoxy-D-xylulose 5-phosphate <=> Pyridoxine phosphate + Orthophosphate + 2 H2O (R05838, EC 2.6.99.2). Catalysed by pyridoxine 5-phosphate synthase: ICG51_001437.
Step 7: Pyridoxine phosphate => Pyridoxal phosphate. Pyridoxine phosphate + Oxygen <=> Hydrogen peroxide + Pyridoxal phosphate (R00278, EC 1.4.3.5). Catalysed by pyridoxamine 5'-phosphate oxidase: pdxH (ICG51_002059).

Reaction sequence 10 (genes listed for only part of it):
Step 1: Tetrahydrofolate => 5,10-Methylenetetrahydrofolate. 5,10-Methylenetetrahydrofolate + Glycine + H2O <=> Tetrahydrofolate + L-Serine (R00945, EC 2.1.2.1). Catalysed by glycine hydroxymethyltransferase: ICG51_001091.
Step 2: 5,10-Methylenetetrahydrofolate <=> 5,10-Methenyltetrahydrofolate. 5,10-Methylenetetrahydrofolate + NADP+ <=> 5,10-Methenyltetrahydrofolate + NADPH (R01220, EC 1.5.1.5). Catalysed by methylenetetrahydrofolate dehydrogenase (NADP+) / methenyltetrahydrofolate cyclohydrolase: folD (ICG51_000120).
Step 3: 5,10-Methenyltetrahydrofolate <=> 10-Formyltetrahydrofolate. 5,10-Methenyltetrahydrofolate + H2O <=> 10-Formyltetrahydrofolate + H+ (R01655, EC 3.5.4.9). Catalysed by methylenetetrahydrofolate dehydrogenase (NADP+) / methenyltetrahydrofolate cyclohydrolase: folD.
Step 4: 10-Formyltetrahydrofolate => Tetrahydrofolate. Reaction R00943.

Reaction sequence 11 (genes listed for only part of it):
Step 1: L-Aspartate => Iminoaspartate. Reaction R00481 or R07410 or R07407.
Step 2: Iminoaspartate => Quinolinate. Quinolinate + 2 H2O + Orthophosphate <=> Iminoaspartate + Glycerone phosphate (R04292, EC 2.5.1.72). Catalysed by quinolinate synthase: nadA (ICG51_002293).
Step 3: Quinolinate => Nicotinate D-ribonucleotide. Nicotinate D-ribonucleotide + Diphosphate + CO2 <=> Quinolinate + 5-Phospho-alpha-D-ribose 1-diphosphate (R03348, EC 2.4.2.19). Catalysed by nicotinate-nucleotide pyrophosphorylase (carboxylating): nadC (ICG51_000498).
Step 4: Nicotinate D-ribonucleotide => Deamino-NAD+. ATP + Nicotinate D-ribonucleotide <=> Diphosphate + Deamino-NAD+ (R03005, EC 2.7.7.18). Catalysed by nicotinate-nucleotide adenylyltransferase: nadD (ICG51_002259).
Step 5: Deamino-NAD+ => NAD+. Reaction R00189 or R00257.

Reaction sequence 12 (genes listed for only part of it):
Step 1: Glycine + NAD+ => ADP-5-ethyl-4-methylthiazole-2-carboxylate. Reaction R12026.
Step 2: ADP-5-ethyl-4-methylthiazole-2-carboxylate => 2-(2-Carboxy-4-methylthiazol-5-yl)ethyl phosphate. Reaction R10711.
Step 3: New starting compound: Aminoimidazole ribotide => 4-Amino-2-methyl-5-(phosphooxymethyl)pyrimidine. Aminoimidazole ribotide + S-Adenosyl-L-methionine <=> 4-Amino-2-methyl-5-(phosphooxymethyl)pyrimidine + 5'-Deoxyadenosine + L-Methionine + Formate + CO (R03472, EC 4.1.99.17). Catalysed by phosphomethylpyrimidine synthase: thiC (ICG51_001614).
Step 4: 4-Amino-2-methyl-5-(phosphooxymethyl)pyrimidine => 4-Amino-5-hydroxymethyl-2-methylpyrimidine diphosphate. ATP + 4-Amino-2-methyl-5-(phosphooxymethyl)pyrimidine <=> ADP + 4-Amino-5-hydroxymethyl-2-methylpyrimidine diphosphate (R04509, EC 2.7.4.7). Catalysed by hydroxymethylpyrimidine/phosphomethylpyrimidine kinase: thiD (ICG51_001619).
Step 5: 4-Amino-5-hydroxymethyl-2-methylpyrimidine diphosphate + 2-(2-Carboxy-4-methylthiazol-5-yl)ethyl phosphate => Thiamin monophosphate. Reaction R10712.
Step 6: Thiamin monophosphate => Thiamin diphosphate. ATP + Thiamin monophosphate <=> ADP + Thiamin diphosphate (R00617, EC 2.7.4.16). Catalysed by thiamine-monophosphate kinase: thiL (ICG51_001083).

Further reactions:
GTP => 2,5-Diamino-6-(5-phospho-D-ribosylamino)pyrimidin-4(3H)-one. GTP + 4 H2O <=> Formate + 2,5-Diamino-6-(5-phospho-D-ribosylamino)pyrimidin-4(3H)-one + 2 Orthophosphate (R00425, EC 3.5.4.25). Catalysed by 3,4-dihydroxy 2-butanone 4-phosphate synthase / GTP cyclohydrolase II: ribB (ICG51_001086).
2,5-Diamino-6-(5-phospho-D-ribosylamino)pyrimidin-4(3H)-one => 5-Amino-6-(5'-phosphoribosylamino)uracil. 2,5-Diamino-6-(5-phospho-D-ribosylamino)pyrimidin-4(3H)-one + H2O <=> 5-Amino-6-(5'-phosphoribosylamino)uracil + Ammonia (R03459, EC 3.5.4.26). Catalysed by diaminohydroxyphosphoribosylaminopyrimidine deaminase / 5-amino-6-(5-phosphoribosylamino)uracil reductase: ribD (ICG51_001089).
5-Amino-6-(5'-phosphoribosylamino)uracil => 5-Amino-6-(5'-phospho-D-ribitylamino)uracil. 5-Amino-6-(5'-phospho-D-ribitylamino)uracil + NADP+ <=> 5-Amino-6-(5'-phosphoribosylamino)uracil + NADPH + H+ (R03458, EC 1.1.1.193). Catalysed by diaminohydroxyphosphoribosylaminopyrimidine deaminase / 5-amino-6-(5-phosphoribosylamino)uracil reductase: ribD.
D-Ribulose 5-phosphate => L-3,4-Dihydroxybutan-2-one 4-phosphate. D-Ribulose 5-phosphate <=> L-3,4-Dihydroxybutan-2-one 4-phosphate + Formate (R07281, EC 4.1.99.12). Catalysed by 3,4-dihydroxy 2-butanone 4-phosphate synthase / GTP cyclohydrolase II: ribB.
1-Deoxy-D-xylulose 5-phosphate + Iminoglycine + Thiocarboxy-[sulfur-carrier protein] => 2-[(2R,5Z)-2-Carboxy-4-methylthiazol-5(2H)-ylidene]ethyl phosphate. 1-Deoxy-D-xylulose 5-phosphate + Iminoglycine + Thiocarboxy-[sulfur-carrier protein] <=> 2-[(2R,5Z)-2-Carboxy-4-methylthiazol-5(2H)-ylidene]ethyl phosphate + Sulfur-carrier protein + 2 H2O (R10247, EC 2.8.1.10). Catalysed by thiazole synthase: ICG51_001617.
Demethylmenaquinol => Menaquinol. Demethylmenaquinol + S-Adenosyl-L-methionine <=> Menaquinol + S-Adenosyl-L-homocysteine (R09736, EC 2.1.1.163). Catalysed by demethylmenaquinone methyltransferase / 2-methoxy-6-polyprenyl-1,4-benzoquinol methylase: ubiE.
Coproporphyrin III => Fe-coproporphyrin III. Fe-coproporphyrin III + 2 H+ <=> Coproporphyrin III + Fe2+ (R11329, EC 4.99.1.9). Catalysed by protoporphyrin/coproporphyrin ferrochelatase: hemH.
3-Hydroxy-L-kynurenine => 3-Hydroxyanthranilate. 3-Hydroxy-L-kynurenine + H2O <=> 3-Hydroxyanthranilate + L-Alanine (R02668, EC 3.7.1.3). Catalysed by kynureninase: kynU (ICG51_000193).
7,8-Dihydroneopterin => 6-(Hydroxymethyl)-7,8-dihydropterin. 7,8-Dihydroneopterin <=> Glycolaldehyde + 6-(Hydroxymethyl)-7,8-dihydropterin (R03504, EC 4.1.2.25). Catalysed by 7,8-dihydroneopterin aldolase/epimerase/oxygenase: folB (ICG51_000987).
6-(Hydroxymethyl)-7,8-dihydropterin => Dihydropteroate. 6-(Hydroxymethyl)-7,8-dihydropterin + 4-Aminobenzoate <=> Dihydropteroate + H2O (R03066, EC 2.5.1.15). Catalysed by dihydropteroate synthase: folP (ICG51_002182).
6-Hydroxymethyl-7,8-dihydropterin diphosphate => Dihydropteroate. 6-Hydroxymethyl-7,8-dihydropterin diphosphate + 4-Aminobenzoate <=> Diphosphate + Dihydropteroate (R03067, EC 2.5.1.15). Catalysed by dihydropteroate synthase: folP.
Dihydropteroate => Dihydrofolate. ATP + Dihydropteroate + L-Glutamate <=> ADP + Orthophosphate + Dihydrofolate (R02237, EC 6.3.2.12, 6.3.2.17). Catalysed by dihydrofolate synthase / folylpolyglutamate synthase: folC (ICG51_000759).
D-Glucose 1-phosphate => UDP-glucose. UTP + D-Glucose 1-phosphate <=> Diphosphate + UDP-glucose (R00289, EC 2.7.7.9). Catalysed by UTP--glucose-1-phosphate uridylyltransferase: galU (ICG51_000134).
UDP-glucose => UDP-glucuronate. UDP-glucose + H2O + 2 NAD+ <=> UDP-glucuronate + 2 NADH + 2 H+ (R00286, EC 1.1.1.22). Catalysed by UDPglucose 6-dehydrogenase: ICG51_002752.
3-Methyl-2-oxobutanoic acid => 2-Dehydropantoate. 5,10-Methylenetetrahydrofolate + 3-Methyl-2-oxobutanoic acid + H2O <=> Tetrahydrofolate + 2-Dehydropantoate (R01226, EC 2.1.2.11). Catalysed by 3-methyl-2-oxobutanoate hydroxymethyltransferase: panB (ICG51_000457).
Pantetheine 4'-phosphate => Dephospho-CoA. ATP + Pantetheine 4'-phosphate <=> Diphosphate + Dephospho-CoA (R03035, EC 2.7.7.3). Catalysed by pantetheine-phosphate adenylyltransferase: coaD (ICG51_000546).
GTP => (8S)-3',8-Cyclo-7,8-dihydroguanosine 5'-triphosphate. GTP + S-Adenosyl-L-methionine + Reduced acceptor <=> (8S)-3',8-Cyclo-7,8-dihydroguanosine 5'-triphosphate + 5'-Deoxyadenosine + L-Methionine + Acceptor (R09394, EC 4.1.99.22). Catalysed by GTP 3',8-cyclase: moaA (ICG51_002452).
Precursor Z => Molybdopterin. Precursor Z + 2 Thiocarboxy-[sulfur-carrier protein] <=> Molybdopterin + 2 Sulfur-carrier protein (R09395, EC 2.8.1.12). Catalysed by molybdopterin synthase catalytic subunit: ICG51_002456.
8-Amino-7-(carboxyamino)nonanoate => Dethiobiotin. 8-Amino-7-(carboxyamino)nonanoate + ATP <=> Dethiobiotin + ADP + Orthophosphate (R12934, EC 6.3.3.3). Catalysed by dethiobiotin synthetase: bioD.
UDP <=> UTP. ATP + UDP <=> ADP + UTP (R00156, EC 2.7.4.6). Catalysed by nucleoside-diphosphate kinase: ndk.
CTP <=> CDP. ATP + CDP <=> ADP + CTP (R00570, EC 2.7.4.6). Catalysed by nucleoside-diphosphate kinase: ndk.
gamma-L-Glutamyl-L-cysteine => Glutathione. ATP + gamma-L-Glutamyl-L-cysteine + Glycine <=> ADP + Orthophosphate + Glutathione (R00497, EC 6.3.2.3). Catalysed by glutathione synthase: gshB (ICG51_000911).
4-Amino-4-deoxychorismate => 4-Aminobenzoate. 4-Amino-4-deoxychorismate <=> 4-Aminobenzoate + Pyruvate (R05553, EC 4.1.3.38). Catalysed by 4-amino-4-deoxychorismate lyase: pabC (ICG51_002157).
Phylloquinone => Phylloquinol. Phylloquinone + NADH + H+ <=> Phylloquinol + NAD+ (R03816, EC 1.6.5.2). Catalysed by NAD(P)H dehydrogenase (quinone): wrbA (ICG51_000845).
Heme => Heme O. Heme + H2O + trans,trans-Farnesyl diphosphate <=> Heme O + Diphosphate (R07411, EC 2.5.1.141). Catalysed by heme o synthase: ICG51_000995.
Menaquinone => Menaquinol. Menaquinone + H+ + NADH <=> Menaquinol + NAD+ (R02964, EC 1.6.5.2). Catalysed by NAD(P)H dehydrogenase (quinone): wrbA.
Tetrahydrofolate <=> THF-L-glutamate. ATP + Tetrahydrofolate + L-Glutamate <=> ADP + Orthophosphate + THF-L-glutamate (R00942, EC 6.3.2.17). Catalysed by dihydrofolate synthase / folylpolyglutamate synthase: folC.
4-Amino-5-hydroxymethyl-2-methylpyrimidine => 4-Amino-2-methyl-5-(phosphooxymethyl)pyrimidine. ATP + 4-Amino-5-hydroxymethyl-2-methylpyrimidine <=> ADP + 4-Amino-2-methyl-5-(phosphooxymethyl)pyrimidine (R03471, EC 2.7.1.49). Catalysed by hydroxymethylpyrimidine/phosphomethylpyrimidine kinase: thiD.
Enzyme N6-(dihydrolipoyl)lysine <=> Enzyme N6-(lipoyl)lysine. Enzyme N6-(dihydrolipoyl)lysine + NAD+ <=> Enzyme N6-(lipoyl)lysine + NADH + H+ (R07618, EC 1.8.1.4). Catalysed by dihydrolipoyl dehydrogenase: lpdA (ICG51_000333), lpdA (ICG51_001867), lpdA (ICG51_001964).
Octanoic acid => [Lipoyl-carrier protein E2]-N6-octanoyl-L-lysine. ATP + Octanoic acid + Lipoyl-carrier protein E2 <=> [Lipoyl-carrier protein E2]-N6-octanoyl-L-lysine + AMP + Diphosphate (R12429, EC 6.3.1.20). Catalysed by lipoate---protein ligase: ICG51_000360.
THF-polyglutamate <=> THF-polyglutamate. ATP + THF-polyglutamate(n) + L-Glutamate <=> ADP + Orthophosphate + THF-polyglutamate(n+1) (R04241, EC 6.3.2.17). Catalysed by dihydrofolate synthase / folylpolyglutamate synthase: folC.

Other genes on the map:
folK (ICG51_000458): 2-amino-4-hydroxy-6-hydroxymethyldihydropteridine diphosphokinase [K00950; EC 2.7.6.3]

Name of this pathway: Biosynthesis of cofactors - Thermomonas sp. XSG
KEGG pathway thex01240
Class: Pathway map

Modules complete in this genome:
Riboflavin biosynthesis, plants and bacteria, GTP => riboflavin/FMN/FAD (M00125)
Adenine ribonucleotide biosynthesis, IMP => ADP,ATP (M00049)
Heme biosynthesis, plants and bacteria, glutamate => heme (M00121)
Biotin biosynthesis, pimeloyl-ACP/CoA => biotin (M00123)
Pimeloyl-ACP biosynthesis, BioC-BioH pathway, malonyl-ACP => pimeloyl-ACP (M00572)
Lipoic acid biosynthesis, plants and bacteria, octanoyl-ACP => dihydrolipoyl-E2/H (M00881)
